Selenoamino acid metabolism in an organism or community that the file does not name
Subsystem of iRC1080_updated (Total-RD/BioModTool), a genome-scale metabolic model of an organism or community that the file does not name. It holds 18 reactions and 16 genes.

1. O3-Acetyl-L-serine acetate-lyase (adding hydrogen sulfide), chloroplast (ACSERLh), EC 2.5.1.47
   O-Acetyl-L-serine + Selenide ⇌ Acetate + 2 H+ + Selenocysteine  (chloroplast)
   Genes: CRv4_Au5.s16.g6764.t1 or CRv4_Au5.s16.g6764.t2 or CRv4_Au5.s3.g10608.t1

2. O-Acetylhomoserine succinate-lyase (adding cysteine), chloroplast (ACHMSSELCYSLh), EC 2.5.1.48
   O-Acetyl-L-homoserine + Selenocysteine → Acetate + Selenocystathionine  (chloroplast)
   Genes: CRv4_Au5.s60.g12367.t1

3. Selenocystathionine L-homocysteine-lyase (deaminating), chloroplast (SELCYSTLh), EC 4.4.1.8
   H2O + Selenocystathionine → H+ + Ammonium + Pyruvate + Selenohomocysteine  (chloroplast)
   Genes: CRv4_Au5.s16.g6444.t1

4. O-Phosphorylhomoserine succinate-lyase (adding cysteine), chloroplast (PHOMSELCYSLh), EC 2.5.1
   H+ + O-Phospho-L-homoserine + Selenocysteine → Phosphate + Selenocystathionine  (chloroplast)
   Genes: CRv4_Au5.s60.g12367.t1

5. O-Succinyl-L-homoserine succinate-lyase (adding cysteine), chloroplast (SUCHMSSELCYSLh), EC 2.5.1.48
   Selenocysteine + O-Succinyl-L-homoserine → Selenocystathionine + Succinate  (chloroplast)
   Genes: CRv4_Au5.s60.g12367.t1

6. Se-Adenosylselenohomocysteine hydrolase (SEAHCYSHYD), EC 3.3.1.1
   H2O + Se-Adenosylselenohomocysteine ⇌ Adenosine + H+ + Selenohomocysteine  (cytosol)
   Genes: CRv4_Au5.s3.g11226.t1

7. Selenite:ferredoxin oxidoreductase, cytosol (SELTORc), EC 1.8.7.1
   6 Reduced ferredoxin + Selenite → 6 Oxidized ferredoxin + 6 H+ + 3 H2O + Selenide  (cytosol)
   Genes: (CRv4_Au5.s8.g14777.t1 and CRv4_Au5.s1.g1092.t1) or (CRv4_Au5.s8.g14777.t1 and CRv4_Au5.s12.g2838.t1) or (CRv4_Au5.s8.g14777.t1 and CRv4_Au5.s6.g13230.t1)

8. O3-Acetyl-L-serine acetate-lyase (adding hydrogen sulfide), cytosol (ACSERL), EC 2.5.1.47
   O-Acetyl-L-serine + Selenide ⇌ Acetate + 2 H+ + Selenocysteine  (cytosol)
   Genes: CRv4_Au5.s16.g6345.t1 or CRv4_Au5.s16.g6764.t1 or CRv4_Au5.s16.g6764.t2 or CRv4_Au5.s3.g10608.t1 or CRv4_Au5.s8.g14815.t1

9. O-Acetylhomoserine succinate-lyase (adding cysteine), cytosol (ACHMSSELCYSL), EC 2.5.1.48
   O-Acetyl-L-homoserine + Selenocysteine → Acetate + Selenocystathionine  (cytosol)
   Genes: CRv4_Au5.s60.g12367.t1

10. Selenocystathionine L-homocysteine-lyase (deaminating), cytosol (SELCYSTL), EC 4.4.1.8
   H2O + Selenocystathionine → H+ + Ammonium + Pyruvate + Selenohomocysteine  (cytosol)
   Genes: CRv4_Au5.s16.g6444.t1

11. O-Phosphorylhomoserine succinate-lyase (adding cysteine), cytosol (PHOMSELCYSL), EC 2.5.1
   H+ + O-Phospho-L-homoserine + Selenocysteine → Phosphate + Selenocystathionine  (cytosol)
   Genes: CRv4_Au5.s60.g12367.t1

12. Selenocysteine reductase (SELCYSLY2)
   H+ + Pyridoxine phosphate + Selenocysteine → L-Alanine + Pyridoxal phosphate + Selenide  (cytosol)
   Genes: CRv4_Au5.s12.g3579.t1

13. O-Succinyl-L-homoserine succinate-lyase (adding cysteine), cytosol (SUCHMSSELCYSL), EC 2.5.1.48
   Selenocysteine + O-Succinyl-L-homoserine → Selenocystathionine + Succinate  (cytosol)
   Genes: CRv4_Au5.s60.g12367.t1

14. Selenite:ferredoxin oxidoreductase, mitochondria (SELTORm), EC 1.8.7.1
   6 Reduced ferredoxin + Selenite → 6 Oxidized ferredoxin + 6 H+ + 3 H2O + Selenide  (mitochondria)
   Genes: CRv4_Au5.s8.g14777.t1 and CRv4_Au5.s12.g4262.t1

15. O3-Acetyl-L-serine acetate-lyase (adding hydrogen sulfide), mitochondria (ACSERLm), EC 2.5.1.47
   O-Acetyl-L-serine + Selenide ⇌ Acetate + 2 H+ + Selenocysteine  (mitochondria)
   Genes: CRv4_Au5.s16.g6764.t1 or CRv4_Au5.s16.g6764.t2 or CRv4_Au5.s3.g10608.t1 or CRv4_Au5.s8.g14815.t1

16. selenide, water dikinase (SLDK), EC 2.7.9.3
   ATP + H2O + Selenide → AMP + 2 H+ + Phosphate + Selenophosphate  (mitochondria)

17. Selenocysteine synthase (SLCS), EC 2.9.1.1
   Selenophosphate + L-Seryl-tRNA(Sec) → Phosphate + L-Selenocysteinyl-tRNA(Sec)  (mitochondria)

18. selenocysteine---tRNA ligase (SECYSTL), EC 6.1.1.11
   ATP + L-Serine + tRNA(Sec) → AMP + Diphosphate + L-Seryl-tRNA(Sec)  (mitochondria)
   Genes: CRv4_Au5.s2.g8460.t1 or CRv4_Au5.s3.g10935.t1